# Microbial metabolism in diverse environments - Hydrogenophaga sp. SNF1 (part 3 of 3)
KEGG pathway hydr01120
Organism: Hydrogenophaga sp. SNF1 (Prokaryotes > Bacteria > Betaproteobacteria > Hydrogenophaga)
Derived from the reference map by orthology, which does not show that the pathway is active here.

[Further reactions]
  3-Hydroxy-9,10-secoandrosta-1,3,5(10)-triene-9,17-dione <=> 3,4-Dihydroxy-9,10-secoandrosta-1,3,5(10)-triene-9,17-dione. 3-Hydroxy-9,10-secoandrosta-1,3,5(10)-triene-9,17-dione + Reduced FMN + Oxygen <=> 3,4-Dihydroxy-9,10-secoandrosta-1,3,5(10)-triene-9,17-dione + FMN + H2O (R09819, EC 1.14.14.12). Catalysed by 3-hydroxy-9,10-secoandrosta-1,3,5(10)-triene-9,17-dione monooxygenase: SOM08_11240.
  L-Rhamnonate <=> 2-Dehydro-3-deoxy-L-rhamnonate. L-Rhamnonate <=> 2-Dehydro-3-deoxy-L-rhamnonate + H2O (R03774, EC 4.2.1.90). Catalysed by L-rhamnonate dehydratase: SOM08_16760.
  epsilon-Caprolactone <=> 6-Hydroxyhexanoic acid. epsilon-Caprolactone + H2O <=> 6-Hydroxyhexanoic acid (R03751, EC 3.1.1.17). Catalysed by gluconolactonase: SOM08_05150.
  N-Succinyl-LL-2,6-diaminoheptanedioate <=> LL-2,6-Diaminoheptanedioate. N-Succinyl-LL-2,6-diaminoheptanedioate + H2O <=> Succinate + LL-2,6-Diaminoheptanedioate (R02734, EC 3.5.1.18). Catalysed by succinyl-diaminopimelate desuccinylase: dapE (SOM08_14125).
  LL-2,6-Diaminoheptanedioate <=> meso-2,6-Diaminoheptanedioate (R02735, EC 5.1.1.7). Catalysed by diaminopimelate epimerase: dapF (SOM08_17735).
  meso-2,6-Diaminoheptanedioate <=> L-Lysine. meso-2,6-Diaminoheptanedioate <=> L-Lysine + CO2 (R00451, EC 4.1.1.20). Catalysed by diaminopimelate decarboxylase: lysA (SOM08_04355).
  Vanillate <=> 3,4-Dihydroxybenzoate. Vanillate + Oxygen + NADH + H+ <=> 3,4-Dihydroxybenzoate + NAD+ + H2O + Formaldehyde (R05274, EC 1.14.13.82). Catalysed by vanillate monooxygenase: SOM08_10910; vanillate monooxygenase ferredoxin subunit: SOM08_01915, SOM08_03085, SOM08_10920, SOM08_20360.
  2-Carboxy-2,5-dihydro-5-oxofuran-2-acetate <=> 2-Oxo-2,3-dihydrofuran-5-acetate. 2-Carboxy-2,5-dihydro-5-oxofuran-2-acetate <=> 2-Oxo-2,3-dihydrofuran-5-acetate + CO2 (R03470, EC 4.1.1.44). Catalysed by 4-carboxymuconolactone decarboxylase: SOM08_08490.
  Geranoyl-CoA <=> 3-(4-Methylpent-3-en-1-yl)pent-2-enedioyl-CoA. ATP + Geranoyl-CoA + HCO3- <=> ADP + Orthophosphate + 3-(4-Methylpent-3-en-1-yl)pent-2-enedioyl-CoA (R03494, EC 6.4.1.5). Catalysed by geranyl-CoA carboxylase alpha subunit: SOM08_17915; geranyl-CoA carboxylase beta subunit: SOM08_17930.
  3-(4-Methylpent-3-en-1-yl)pent-2-enedioyl-CoA <=> 3-Hydroxy-3-(4-methylpent-3-en-1-yl)glutaryl-CoA. 3-Hydroxy-3-(4-methylpent-3-en-1-yl)glutaryl-CoA <=> 3-(4-Methylpent-3-en-1-yl)pent-2-enedioyl-CoA + H2O (R03493, EC 4.2.1.57). Catalysed by isohexenylglutaconyl-CoA hydratase: SOM08_17920.
  3-Hydroxy-3-(4-methylpent-3-en-1-yl)glutaryl-CoA <=> 7-Methyl-3-oxo-6-octenoyl-CoA. 3-Hydroxy-3-(4-methylpent-3-en-1-yl)glutaryl-CoA <=> 7-Methyl-3-oxo-6-octenoyl-CoA + Acetate (R08090, EC 4.1.3.4). Catalysed by hydroxymethylglutaryl-CoA lyase: SOM08_02325.
  7-Methyl-3-oxo-6-octenoyl-CoA <=> 5-Methylhex-4-enoyl-CoA + Acetyl-CoA. 7-Methyl-3-oxo-6-octenoyl-CoA + CoA <=> 5-Methylhex-4-enoyl-CoA + Acetyl-CoA (R08091, EC 2.3.1.16). Catalysed by acetyl-CoA acyltransferase: SOM08_14575, SOM08_18100.
  (2E)-5-Methylhexa-2,4-dienoyl-CoA <=> 3-Hydroxy-5-methylhex-4-enoyl-CoA. (2E)-5-Methylhexa-2,4-dienoyl-CoA + H2O <=> 3-Hydroxy-5-methylhex-4-enoyl-CoA (R08093, EC 4.2.1.17). Catalysed by enoyl-CoA hydratase: SOM08_17265, SOM08_17970, SOM08_20650; 3-hydroxyacyl-CoA dehydrogenase / enoyl-CoA hydratase / 3-hydroxybutyryl-CoA epimerase: SOM08_13560.
  3-Hydroxy-5-methylhex-4-enoyl-CoA <=> 5-Methyl-3-oxo-4-hexenoyl-CoA. 3-Hydroxy-5-methylhex-4-enoyl-CoA + NAD+ <=> 5-Methyl-3-oxo-4-hexenoyl-CoA + NADH + H+ (R08094, EC 1.1.1.35). Catalysed by 3-hydroxyacyl-CoA dehydrogenase / enoyl-CoA hydratase / 3-hydroxybutyryl-CoA epimerase: SOM08_13560.
  5-Methyl-3-oxo-4-hexenoyl-CoA <=> 3-Methylcrotonyl-CoA. 5-Methyl-3-oxo-4-hexenoyl-CoA + CoA <=> 3-Methylcrotonyl-CoA + Acetyl-CoA (R08095, EC 2.3.1.16). Catalysed by acetyl-CoA acyltransferase: SOM08_14575, SOM08_18100.
  (S)-4-Hydroxymandelate <=> 4-Hydroxyphenylglyoxylate. (S)-4-Hydroxymandelate + Acceptor <=> 4-Hydroxyphenylglyoxylate + Reduced acceptor (R04160, EC 1.1.99.31). Catalysed by (S)-mandelate dehydrogenase: SOM08_21510.
  2-Chloromaleylacetate <=> 2-Maleylacetate. 2-Chloromaleylacetate + NADH <=> 2-Maleylacetate + NAD+ + Cl- (R05355, EC 1.3.1.32). Catalysed by maleylacetate reductase: SOM08_10395.
  O-Phospho-L-serine <=> 3-Phosphonooxypyruvate. O-Phospho-L-serine + 2-Oxoglutarate <=> 3-Phosphonooxypyruvate + L-Glutamate (R04173, EC 2.6.1.52). Catalysed by phosphoserine aminotransferase: serC (SOM08_08245).
  2,3,4,5-Tetrahydrodipicolinate <=> (2S,4S)-4-Hydroxy-2,3,4,5-tetrahydrodipicolinate. 2,3,4,5-Tetrahydrodipicolinate + NAD+ + H2O <=> (2S,4S)-4-Hydroxy-2,3,4,5-tetrahydrodipicolinate + NADH + H+ (R04198, EC 1.17.1.8). Catalysed by 4-hydroxy-tetrahydrodipicolinate reductase: dapB (SOM08_21650).
  2,3,4,5-Tetrahydrodipicolinate <=> (2S,4S)-4-Hydroxy-2,3,4,5-tetrahydrodipicolinate. 2,3,4,5-Tetrahydrodipicolinate + NADP+ + H2O <=> (2S,4S)-4-Hydroxy-2,3,4,5-tetrahydrodipicolinate + NADPH + H+ (R04199, EC 1.17.1.8). Catalysed by 4-hydroxy-tetrahydrodipicolinate reductase: dapB.
  Protoanemonin <=> cis-Acetylacrylate. Protoanemonin + H2O <=> cis-Acetylacrylate (R05510, EC 3.1.1.45). Catalysed by carboxymethylenebutenolidase: SOM08_01535, SOM08_06885, SOM08_20355.
  2-Hydroxy-2-hydropyrone-4,6-dicarboxylate <=> 2-Pyrone-4,6-dicarboxylate. 2-Hydroxy-2-hydropyrone-4,6-dicarboxylate + NAD+ <=> 2-Pyrone-4,6-dicarboxylate + NADH + H+ (R04278, EC 1.1.1.312). Catalysed by 2-hydroxy-4-carboxymuconate semialdehyde hemiacetal dehydrogenase: SOM08_11690.
  2-Pyrone-4,6-dicarboxylate <=> (1E)-4-Oxobut-1-ene-1,2,4-tricarboxylate. 2-Pyrone-4,6-dicarboxylate + H2O <=> (1E)-4-Oxobut-1-ene-1,2,4-tricarboxylate (R04277, EC 3.1.1.57). Catalysed by 2-pyrone-4,6-dicarboxylate lactonase: SOM08_11675.
  2-Hydroxy-2-hydropyrone-4,6-dicarboxylate <=> 2-Pyrone-4,6-dicarboxylate. 2-Hydroxy-2-hydropyrone-4,6-dicarboxylate + NADP+ <=> 2-Pyrone-4,6-dicarboxylate + NADPH + H+ (R04279, EC 1.1.1.312). Catalysed by 2-hydroxy-4-carboxymuconate semialdehyde hemiacetal dehydrogenase: SOM08_11690.
  2-Bromomaleylacetate <=> 2-Maleylacetate. 2-Bromomaleylacetate + NADH + H+ <=> 2-Maleylacetate + NAD+ + Bromide (R07781, EC 1.3.1.32). Catalysed by maleylacetate reductase: SOM08_10395.
  2,3,4,5-Tetrahydrodipicolinate <=> N-Succinyl-2-L-amino-6-oxoheptanedioate. Succinyl-CoA + 2,3,4,5-Tetrahydrodipicolinate + H2O <=> CoA + N-Succinyl-2-L-amino-6-oxoheptanedioate (R04365, EC 2.3.1.117). Catalysed by 2,3,4,5-tetrahydropyridine-2,6-dicarboxylate N-succinyltransferase: dapD (SOM08_14135).
  N-Succinyl-LL-2,6-diaminoheptanedioate <=> N-Succinyl-2-L-amino-6-oxoheptanedioate. N-Succinyl-LL-2,6-diaminoheptanedioate + 2-Oxoglutarate <=> N-Succinyl-2-L-amino-6-oxoheptanedioate + L-Glutamate (R04475, EC 2.6.1.17). Catalysed by acetylornithine/N-succinyldiaminopimelate aminotransferase: SOM08_15880; N-succinyldiaminopimelate aminotransferase: dapC (SOM08_14140).
  4-Carboxy-4-hydroxy-2-oxoadipate <=> (1E,3E)-4-Hydroxybuta-1,3-diene-1,2,4-tricarboxylate. 4-Carboxy-4-hydroxy-2-oxoadipate <=> (1E)-4-Oxobut-1-ene-1,2,4-tricarboxylate + H2O (R04478, EC 4.2.1.83). Catalysed by 4-oxalmesaconate hydratase: SOM08_11665.
  cis-4-Carboxymethylenebut-2-en-4-olide <=> 2-Maleylacetate. cis-4-Carboxymethylenebut-2-en-4-olide + H2O <=> 2-Maleylacetate (R03893, EC 3.1.1.45). Catalysed by carboxymethylenebutenolidase: SOM08_01535, SOM08_06885, SOM08_20355.
  Toluene-4-sulfonate <=> 4-Sulfobenzyl alcohol. Toluene-4-sulfonate + Oxygen + NADH + H+ <=> 4-Sulfobenzyl alcohol + NAD+ + H2O (R05281, EC 1.14.13.-). Catalysed by p-toluenesulfonate methyl-monooxygenase oxygenase component TsaM: SOM08_19925.
  1,2-Dichloroethane <=> 2-Chloroethanol. 1,2-Dichloroethane + H2O <=> 2-Chloroethanol + Hydrochloric acid (R05284, EC 3.8.1.5). Catalysed by haloalkane dehalogenase: tadA (SOM08_14890).
  Chloroacetaldehyde <=> Chloroacetic acid. Chloroacetaldehyde + NAD+ + H2O <=> Chloroacetic acid + NADH + H+ (R05286, EC 1.2.1.3). Catalysed by aldehyde dehydrogenase (NAD+): SOM08_09960.
  Chloroacetic acid <=> Glycolate. Chloroacetic acid + H2O <=> Glycolate + Hydrochloric acid (R05287, EC 3.8.1.2). Catalysed by 2-haloacid dehalogenase: SOM08_01570, SOM08_16700.
  trans-1,3-Dichloropropene <=> trans-3-Chloro-2-propene-1-ol. trans-1,3-Dichloropropene + H2O <=> trans-3-Chloro-2-propene-1-ol + Hydrochloric acid (R05367, EC 3.8.1.5). Catalysed by haloalkane dehalogenase: tadA.
  trans-3-Chloro-2-propene-1-ol <=> trans-3-Chloroallyl aldehyde. trans-3-Chloro-2-propene-1-ol + NAD+ <=> trans-3-Chloroallyl aldehyde + NADH + H+ (R05233, EC 1.1.1.1). Catalysed by S-(hydroxymethyl)glutathione dehydrogenase / alcohol dehydrogenase: SOM08_16265; alcohol dehydrogenase, propanol-preferring: SOM08_03305.
  trans-3-Chloroallyl aldehyde <=> trans-3-Chloroacrylic acid. trans-3-Chloroallyl aldehyde + H2O <=> trans-3-Chloroacrylic acid + 2 H+ (R05237, EC 1.2.1.3). Catalysed by aldehyde dehydrogenase (NAD+): SOM08_09960.
  cis-1,3-Dichloropropene <=> cis-3-Chloro-2-propene-1-ol. cis-1,3-Dichloropropene + H2O <=> cis-3-Chloro-2-propene-1-ol + Hydrochloric acid (R05368, EC 3.8.1.5). Catalysed by haloalkane dehalogenase: tadA.
  cis-3-Chloro-2-propene-1-ol <=> cis-3-Chloroallyl aldehyde. cis-3-Chloro-2-propene-1-ol + NAD+ <=> cis-3-Chloroallyl aldehyde + NADH + H+ (R05234, EC 1.1.1.1). Catalysed by S-(hydroxymethyl)glutathione dehydrogenase / alcohol dehydrogenase: SOM08_16265; alcohol dehydrogenase, propanol-preferring: SOM08_03305.
  cis-3-Chloroallyl aldehyde <=> cis-3-Chloroacrylic acid. cis-3-Chloroallyl aldehyde + H2O <=> cis-3-Chloroacrylic acid + 2 H+ (R05238, EC 1.2.1.3). Catalysed by aldehyde dehydrogenase (NAD+): SOM08_09960.
  1,3,4,6-Tetrachloro-1,4-cyclohexadiene <=> 2,4,5-Trichloro-2,5-cyclohexadiene-1-ol. 1,3,4,6-Tetrachloro-1,4-cyclohexadiene + H2O <=> 2,4,5-Trichloro-2,5-cyclohexadiene-1-ol + Hydrochloric acid (R05369, EC 3.8.1.5). Catalysed by haloalkane dehalogenase: tadA.
  2,4,5-Trichloro-2,5-cyclohexadiene-1-ol <=> 2,5-Dichloro-2,5-cyclohexadiene-1,4-diol. 2,4,5-Trichloro-2,5-cyclohexadiene-1-ol + H2O <=> 2,5-Dichloro-2,5-cyclohexadiene-1,4-diol + Hydrochloric acid (R05370, EC 3.8.1.5). Catalysed by haloalkane dehalogenase: tadA.
  2,4-Dichlorophenoxyacetate <=> 2,4-Dichlorophenol. 2,4-Dichlorophenoxyacetate + 2-Oxoglutarate + Oxygen <=> 2,4-Dichlorophenol + Glyoxylate + Succinate + CO2 (R05419, EC 1.14.11.-). Catalysed by 2,4-dichlorophenoxyacetate dioxygenase: SOM08_11785.
  Fluorene <=> Fluoren-9-ol. Fluorene + Oxygen + NADH + H+ <=> Fluoren-9-ol + NAD+ + H2O (R05422, EC 1.14.12.12, 1.14.12.-). Catalysed by naphthalene 1,2-dioxygenase ferredoxin component: SOM08_19175.
  Fluorene <=> (+)-(3S,4R)-cis-3,4-Dihydroxy-3,4-dihydrofluorene. Fluorene + Oxygen + NADH + H+ <=> (+)-(3S,4R)-cis-3,4-Dihydroxy-3,4-dihydrofluorene + NAD+ (R05423, EC 1.14.12.12). Catalysed by naphthalene 1,2-dioxygenase ferredoxin component: SOM08_19175.
  Ethylbenzene <=> Styrene. Ethylbenzene <=> Styrene + 2 H+ (R05424, EC 1.14.12.12). Catalysed by naphthalene 1,2-dioxygenase ferredoxin component: SOM08_19175.
  Ethylbenzene <=> (S)-1-Phenylethanol. Ethylbenzene + Oxygen + NADH + H+ <=> (S)-1-Phenylethanol + NAD+ + H2O (R05425, EC 1.14.12.12). Catalysed by naphthalene 1,2-dioxygenase ferredoxin component: SOM08_19175.
  Acetophenone <=> 2-Hydroxyacetophenone. 2 Acetophenone + Oxygen <=> 2 2-Hydroxyacetophenone (R05427, EC 1.14.12.12). Catalysed by naphthalene 1,2-dioxygenase ferredoxin component: SOM08_19175.
  Benzoylacetyl-CoA <=> Benzoyl-CoA. Benzoylacetyl-CoA + CoA <=> Benzoyl-CoA + Acetyl-CoA (R05506, EC 2.3.1.16). Catalysed by acetyl-CoA acyltransferase: SOM08_14575, SOM08_18100.
  (S)-1-Phenylethanol <=> Acetophenone. (S)-1-Phenylethanol + Oxygen + NADH + H+ <=> Acetophenone + NAD+ + 2 H2O (R05426, EC 1.14.12.12). Catalysed by naphthalene 1,2-dioxygenase ferredoxin component: SOM08_19175.
  3-(3-Hydroxyphenyl)propanoic acid <=> 3-(2,3-Dihydroxyphenyl)propanoate. 3-(3-Hydroxyphenyl)propanoic acid + Oxygen + NADH + H+ <=> 3-(2,3-Dihydroxyphenyl)propanoate + H2O + NAD+ (R06786, EC 1.14.13.127). Catalysed by 3-(3-hydroxy-phenyl)propionate hydroxylase: SOM08_13615, SOM08_16845.
  Phenylpropanoate <=> cis-3-(Carboxy-ethyl)-3,5-cyclo-hexadiene-1,2-diol. Phenylpropanoate + Oxygen + NADH + H+ <=> cis-3-(Carboxy-ethyl)-3,5-cyclo-hexadiene-1,2-diol + NAD+ (R06782, EC 1.14.12.19). Catalysed by 3-phenylpropionate/trans-cinnamate dioxygenase ferredoxin reductase component: SOM08_20580, SOM08_21065.
  4-Chlorophenoxyacetate <=> 4-Chlorophenol. 4-Chlorophenoxyacetate + 2-Oxoglutarate + Oxygen <=> 4-Chlorophenol + Glyoxylate + Succinate + CO2 (R05493, EC 1.14.11.-). Catalysed by 2,4-dichlorophenoxyacetate dioxygenase: SOM08_11785.
  cis-2-Chloro-4-carboxymethylenebut-2-en-1,4-olide <=> 2-Chloromaleylacetate. cis-2-Chloro-4-carboxymethylenebut-2-en-1,4-olide + H2O <=> 2-Chloromaleylacetate (R05511, EC 3.1.1.45). Catalysed by carboxymethylenebutenolidase: SOM08_01535, SOM08_06885, SOM08_20355.
  trans-4-Carboxymethylenebut-2-en-4-olide <=> 2-Maleylacetate. trans-4-Carboxymethylenebut-2-en-4-olide + H2O <=> 2-Maleylacetate (R06838, EC 3.1.1.45). Catalysed by carboxymethylenebutenolidase: SOM08_01535, SOM08_06885, SOM08_20355.
  Ferulate <=> Feruloyl-CoA. Ferulate + CoA + ATP <=> Feruloyl-CoA + Products of ATP breakdown (R05744, EC 6.2.1.34). Catalysed by trans-feruloyl-CoA synthase: SOM08_10875, SOM08_14295.
  2,5-Dichloro-carboxymethylenebut-2-en-4-olide <=> 2,5-Dichloro-4-oxohex-2-enedioate. 2,5-Dichloro-carboxymethylenebut-2-en-4-olide + H2O <=> 2,5-Dichloro-4-oxohex-2-enedioate (R06835, EC 3.1.1.45). Catalysed by carboxymethylenebutenolidase: SOM08_01535, SOM08_06885, SOM08_20355.
  2,5-Dichloro-4-oxohex-2-enedioate <=> 2-Chloro-3-oxoadipate. 2,5-Dichloro-4-oxohex-2-enedioate + 2 NADH + 2 H+ <=> 2-Chloro-3-oxoadipate + Hydrochloric acid + 2 NAD+ (R06848, EC 1.3.1.32). Catalysed by maleylacetate reductase: SOM08_10395.
  4'-Hydroxyacetophenone <=> 4-Hydroxyphenyl acetate. 4'-Hydroxyacetophenone + NADPH + H+ + Oxygen <=> 4-Hydroxyphenyl acetate + NADP+ + H2O (R06892, EC 1.14.13.84). Catalysed by 4-hydroxyacetophenone monooxygenase: SOM08_20195.
  1-Methylnaphthalene <=> cis-1,2-Dihydroxy-1,2-dihydro-8-methylnaphthalene. 1-Methylnaphthalene + Oxygen + NADH + H+ <=> cis-1,2-Dihydroxy-1,2-dihydro-8-methylnaphthalene + NAD+ (R06909, EC 1.14.12.12). Catalysed by naphthalene 1,2-dioxygenase ferredoxin component: SOM08_19175.
  1-Hydroxymethylnaphthalene <=> 1-Naphthaldehyde. 1-Hydroxymethylnaphthalene + NAD+ <=> 1-Naphthaldehyde + NADH + H+ (R06917, EC 1.1.1.1). Catalysed by S-(hydroxymethyl)glutathione dehydrogenase / alcohol dehydrogenase: SOM08_16265; alcohol dehydrogenase, propanol-preferring: SOM08_03305.
  (2-Naphthyl)methanol <=> 2-Naphthaldehyde. (2-Naphthyl)methanol + NAD+ <=> 2-Naphthaldehyde + NADH + H+ (R06927, EC 1.1.1.1). Catalysed by S-(hydroxymethyl)glutathione dehydrogenase / alcohol dehydrogenase: SOM08_16265; alcohol dehydrogenase, propanol-preferring: SOM08_03305.
  (2-Naphthyl)methanol <=> cis-1,2-Dihydroxy-1,2-dihydro-7-hydroxymethylnaphthalene. (2-Naphthyl)methanol + Oxygen + NADH + H+ <=> cis-1,2-Dihydroxy-1,2-dihydro-7-hydroxymethylnaphthalene + NAD+ (R06930, EC 1.14.12.12). Catalysed by naphthalene 1,2-dioxygenase ferredoxin component: SOM08_19175.
  2-Methylnaphthalene <=> cis-1,2-Dihydroxy-1,2-dihydro-7-methylnaphthalene. 2-Methylnaphthalene + Oxygen + NADH + H+ <=> cis-1,2-Dihydroxy-1,2-dihydro-7-methylnaphthalene + NAD+ (R06937, EC 1.14.12.12). Catalysed by naphthalene 1,2-dioxygenase ferredoxin component: SOM08_19175.
  2-Phenylacetamide <=> Phenylacetic acid. 2-Phenylacetamide + H2O <=> Phenylacetic acid + Ammonia (R02540, EC 3.5.1.4). Catalysed by amidase: SOM08_00160, SOM08_03370, SOM08_08110.
  (S)-Mandelate <=> alpha-Oxo-benzeneacetic acid. (S)-Mandelate + FMN <=> alpha-Oxo-benzeneacetic acid + Reduced FMN (R07664, EC 1.1.99.31). Catalysed by (S)-mandelate dehydrogenase: SOM08_21510.
  beta-1,2,3,4,5,6-Hexachlorocyclohexane <=> beta-2,3,4,5,6-Pentachlorocyclohexanol. beta-1,2,3,4,5,6-Hexachlorocyclohexane + H2O <=> beta-2,3,4,5,6-Pentachlorocyclohexanol + Hydrochloric acid (R07669, EC 3.8.1.5). Catalysed by haloalkane dehalogenase: tadA.
  beta-2,3,4,5,6-Pentachlorocyclohexanol <=> beta-2,3,5,6-Tetrachloro-1,4-cyclohexanediol. beta-2,3,4,5,6-Pentachlorocyclohexanol + H2O <=> beta-2,3,5,6-Tetrachloro-1,4-cyclohexanediol + Hydrochloric acid (R07670, EC 3.8.1.5). Catalysed by haloalkane dehalogenase: tadA.
  Anthracene <=> Anthracene-cis-1,2-dihydrodiol. Anthracene + Oxygen + NADH + H+ <=> Anthracene-cis-1,2-dihydrodiol + NAD+ (R07704, EC 1.14.12.12). Catalysed by naphthalene 1,2-dioxygenase ferredoxin component: SOM08_19175.
  Nitrobenzene <=> Catechol. Nitrobenzene + Oxygen + NADH + H+ <=> Catechol + Nitrite + NAD+ (R07706, EC 1.14.12.23). Catalysed by naphthalene 1,2-dioxygenase ferredoxin component: SOM08_19175.
  Benzamide <=> Benzoate. Benzamide + H2O <=> Benzoate + Ammonia (R05590, EC 3.5.1.4). Catalysed by amidase: SOM08_00160, SOM08_03370, SOM08_08110.
  Trinitrotoluene <=> 4-Hydroxylamino-2,6-dinitrotoluene. Trinitrotoluene + 2 NADPH + 2 H+ <=> 4-Hydroxylamino-2,6-dinitrotoluene + 2 NADP+ + H2O (R08014, EC 1.-.-.-). Catalysed by N-ethylmaleimide reductase: SOM08_12100.
  Trinitrotoluene <=> 4-Hydroxylamino-2,6-dinitrotoluene. Trinitrotoluene + 2 NADH + 2 H+ <=> 4-Hydroxylamino-2,6-dinitrotoluene + 2 NAD+ + H2O (R08017, EC 1.-.-.-). Catalysed by N-ethylmaleimide reductase: SOM08_12100.
  Trinitrotoluene <=> 2-Hydroxylamino-4,6-dinitrotoluene. Trinitrotoluene + 2 NADH + 2 H+ <=> 2-Hydroxylamino-4,6-dinitrotoluene + 2 NAD+ + H2O (R08042, EC 1.-.-.-). Catalysed by N-ethylmaleimide reductase: SOM08_12100.
  Links (R)-(+)-Citronellal and Citronellate. (R)-(+)-Citronellal + NAD+ + H2O <=> Citronellate + NADH + H+ (R08087, EC 1.2.1.-). Catalysed by citronellol/citronellal dehydrogenase: SOM08_17935.
  Citronellyl-CoA <=> Geranoyl-CoA. Citronellyl-CoA + Acceptor <=> Geranoyl-CoA + Reduced acceptor (R08089, EC 1.3.99.-). Catalysed by citronellyl-CoA dehydrogenase: SOM08_17925.
  Links (S)-(-)-Citronellal and Citronellate. (S)-(-)-Citronellal + NAD+ + H2O <=> Citronellate + NADH + H+ (R08096, EC 1.2.1.-). Catalysed by citronellol/citronellal dehydrogenase: SOM08_17935.
  5-Fluoromuconolactone <=> 2-Maleylacetate. 5-Fluoromuconolactone + H2O <=> 2-Maleylacetate + Hydrofluoric acid (R08120, EC 3.1.1.45). Catalysed by carboxymethylenebutenolidase: SOM08_01535, SOM08_06885, SOM08_20355.
  4-Fluoromuconolactone <=> 2-Maleylacetate. 4-Fluoromuconolactone + H2O <=> 2-Maleylacetate + Hydrofluoric acid (R08121, EC 3.1.1.45). Catalysed by carboxymethylenebutenolidase: SOM08_01535, SOM08_06885, SOM08_20355.
  L-Fucose <=> L-Fucono-1,5-lactone. L-Fucose + NAD+ <=> L-Fucono-1,5-lactone + NADH + H+ (R08926, EC 1.1.1.122). Catalysed by D-threo-aldose 1-dehydrogenase: SOM08_21990.
  2,3,5-Trichlorodienelactone <=> 2,3,5-Trichloromaleylacetate. 2,3,5-Trichlorodienelactone + H2O <=> 2,3,5-Trichloromaleylacetate (R09136, EC 3.1.1.45). Catalysed by carboxymethylenebutenolidase: SOM08_01535, SOM08_06885, SOM08_20355.
  2,3,5-Trichloromaleylacetate <=> 2,4-Dichloro-3-oxoadipate. 2,3,5-Trichloromaleylacetate + 2 NADH + 2 H+ <=> 2,4-Dichloro-3-oxoadipate + 2 NAD+ + Hydrochloric acid (R09137, EC 1.3.1.32). Catalysed by maleylacetate reductase: SOM08_10395.
  2,3,5-Trichloromaleylacetate <=> 2,4-Dichloro-3-oxoadipate. 2,3,5-Trichloromaleylacetate + 2 NADPH + 2 H+ <=> 2,4-Dichloro-3-oxoadipate + 2 NADP+ + Hydrochloric acid (R09138, EC 1.3.1.32). Catalysed by maleylacetate reductase: SOM08_10395.
  Benzo[a]pyrene <=> Benzo[a]pyrene-cis-9,10-dihydrodiol. Benzo[a]pyrene + Oxygen + NADH + H+ <=> Benzo[a]pyrene-cis-9,10-dihydrodiol + NAD+ (R09159, EC 1.14.12.12). Catalysed by naphthalene 1,2-dioxygenase ferredoxin component: SOM08_19175.
  3-Chloro-2-methyldienelactone <=> 3-Chloro-2-methylmaleylacetate. 3-Chloro-2-methyldienelactone + H2O <=> 3-Chloro-2-methylmaleylacetate (R09220, EC 3.1.1.45). Catalysed by carboxymethylenebutenolidase: SOM08_01535, SOM08_06885, SOM08_20355.
  2-Chloro-5-methyl-cis-dienelactone <=> 2-Chloro-5-methylmaleylacetate. 2-Chloro-5-methyl-cis-dienelactone + H2O <=> 2-Chloro-5-methylmaleylacetate (R09222, EC 3.1.1.45). Catalysed by carboxymethylenebutenolidase: SOM08_01535, SOM08_06885, SOM08_20355.
  2-Chloro-5-methylmaleylacetate <=> 5-Methylmaleylacetate. 2-Chloro-5-methylmaleylacetate + NADH + H+ <=> 5-Methylmaleylacetate + NAD+ + Hydrochloric acid (R09223, EC 1.3.1.32). Catalysed by maleylacetate reductase: SOM08_10395.
  5-Methylmaleylacetate <=> 2-Methyl-3-oxoadipate. 5-Methylmaleylacetate + NADH + H+ <=> 2-Methyl-3-oxoadipate + NAD+ (R09224, EC 1.3.1.32). Catalysed by maleylacetate reductase: SOM08_10395.
  2,4-Dinitrotoluene <=> 4-Methyl-5-nitrocatechol. 2,4-Dinitrotoluene + NADH + Oxygen + H+ <=> 4-Methyl-5-nitrocatechol + NAD+ + Nitrite (R09233, EC 1.14.12.24). Catalysed by naphthalene 1,2-dioxygenase ferredoxin component: SOM08_19175.
  3-O-Methylgallate <=> 2-Pyrone-4,6-dicarboxylate. 3-O-Methylgallate + Oxygen <=> 2-Pyrone-4,6-dicarboxylate + Methanol (R04280, EC 1.13.11.8). Catalysed by protocatechuate 4,5-dioxygenase, alpha chain: ligA; protocatechuate 4,5-dioxygenase, beta chain: SOM08_11685, SOM08_20760.
  Gallate <=> (1E)-4-Oxobut-1-ene-1,2,4-tricarboxylate. Gallate + Oxygen <=> (1E)-4-Oxobut-1-ene-1,2,4-tricarboxylate (R09565, EC 1.13.11.8). Catalysed by protocatechuate 4,5-dioxygenase, alpha chain: ligA; protocatechuate 4,5-dioxygenase, beta chain: SOM08_11685, SOM08_20760.
  3-O-Methylgallate <=> 4-Carboxy-2-hydroxy-6-methoxy-6-oxohexa-2,4-dienoate. 3-O-Methylgallate + Oxygen <=> 4-Carboxy-2-hydroxy-6-methoxy-6-oxohexa-2,4-dienoate (R09272, EC 1.13.11.8). Catalysed by protocatechuate 4,5-dioxygenase, alpha chain: ligA; protocatechuate 4,5-dioxygenase, beta chain: SOM08_11685, SOM08_20760.
  3,4-Didehydroadipyl-CoA semialdehyde <=> 3,4-Didehydroadipyl-CoA. 3,4-Didehydroadipyl-CoA semialdehyde + NADP+ + H2O <=> 3,4-Didehydroadipyl-CoA + NADPH + H+ (R09554, EC 1.2.1.77). Catalysed by 3,4-dehydroadipyl-CoA semialdehyde dehydrogenase: SOM08_17435.
  Links beta-Citronellol and (R)-(+)-Citronellal. beta-Citronellol + NAD+ <=> (R)-(+)-Citronellal + NADH + H+ (R10125, EC 1.1.1.-). Catalysed by citronellol/citronellal dehydrogenase: SOM08_17935.
  Links (-)-Citronellol and (S)-(-)-Citronellal. (-)-Citronellol + NAD+ <=> (S)-(-)-Citronellal + NADH + H+ (R10126, EC 1.1.1.-). Catalysed by citronellol/citronellal dehydrogenase: SOM08_17935.
  Furfural <=> 2-Furoate. Furfural + H2O + Oxygen <=> 2-Furoate + Hydrogen peroxide (R10212). Catalysed by 5-(hydroxymethyl)furfural/furfural oxidase: SOM08_07905.
  5-Hydroxymethyl-2-furaldehyde <=> 2,5-Furandicarboxylate. 5-Hydroxymethyl-2-furaldehyde + 3 Oxygen + 2 H2O <=> 2,5-Furandicarboxylate + 3 Hydrogen peroxide (R10858, EC 1.1.3.47). Catalysed by 5-(hydroxymethyl)furfural/furfural oxidase: SOM08_07905.
  2-Aminoethylphosphonate <=> Phosphonoacetaldehyde. 2-Aminoethylphosphonate + Oxygen + H2O <=> Phosphonoacetaldehyde + Ammonia + Hydrogen peroxide (R13389, EC 1.5.3.27). Catalysed by 2-(methylaminoethyl)phosphonate oxidase: SOM08_06830.
  3,24-Dioxocholest-4-en-26-oyl-CoA <=> 3-Oxochol-4-en-24-oyl-CoA. 3,24-Dioxocholest-4-en-26-oyl-CoA + CoA <=> 3-Oxochol-4-en-24-oyl-CoA + Propanoyl-CoA (R13467, EC 2.3.1.16). Catalysed by acetyl-CoA acyltransferase: SOM08_14575, SOM08_18100.
  3,22-Dioxochol-4-en-24-oyl-CoA <=> 3-Oxopregnene-20-carboxyl-CoA. 3,22-Dioxochol-4-en-24-oyl-CoA + CoA <=> 3-Oxopregnene-20-carboxyl-CoA + Acetyl-CoA (R13471, EC 2.3.1.16). Catalysed by acetyl-CoA acyltransferase: SOM08_14575, SOM08_18100.
  (2E)-3-[(3aS,4S,5R,7aS)-5-Hydroxy-7a-methyl-1-oxooctahydro-1H-inden-4-yl]prop-2-enoyl-CoA <=> 3-[(3aS,4S,5R,7aS)-5-Hydroxy-7a-methyl-1-oxooctahydro-1H-inden-4-yl]-3-hydroxypropanoyl-CoA. (2E)-3-[(3aS,4S,5R,7aS)-5-Hydroxy-7a-methyl-1-oxooctahydro-1H-inden-4-yl]prop-2-enoyl-CoA + H2O <=> 3-[(3aS,4S,5R,7aS)-5-Hydroxy-7a-methyl-1-oxooctahydro-1H-inden-4-yl]-3-hydroxypropanoyl-CoA (R13477, EC 4.2.1.-). Catalysed by enoyl-CoA hydratase: SOM08_16980.
  3-[(3aS,4S,5R,7aS)-5-Hydroxy-7a-methyl-1-oxooctahydro-1H-inden-4-yl]-3-oxopropanoyl-CoA <=> (3aS,4S,5R,7aS)-5-Hydroxy-7a-methyl-1-oxooctahydro-1H-indene-4-carboxyl-CoA + Acetyl-CoA. 3-[(3aS,4S,5R,7aS)-5-Hydroxy-7a-methyl-1-oxooctahydro-1H-inden-4-yl]-3-oxopropanoyl-CoA + CoA <=> (3aS,4S,5R,7aS)-5-Hydroxy-7a-methyl-1-oxooctahydro-1H-indene-4-carboxyl-CoA + Acetyl-CoA (R13479, EC 2.3.1.16). Catalysed by acetyl-CoA acyltransferase: SOM08_14575, SOM08_18100.
  9-Carboxy-6-methyl-3,7-dioxononanoyl-CoA <=> 7-Carboxy-4-methyl-5-oxoheptanoyl-CoA. 9-Carboxy-6-methyl-3,7-dioxononanoyl-CoA + CoA <=> 7-Carboxy-4-methyl-5-oxoheptanoyl-CoA + Acetyl-CoA (R13483, EC 2.3.1.16). Catalysed by acetyl-CoA acyltransferase: SOM08_14575, SOM08_18100.
  4-Nitrobenzoate <=> 4-Hydroxylaminobenzoate. 4-Nitrobenzoate + 2 NADPH + 2 H+ <=> 4-Hydroxylaminobenzoate + 2 NADP+ + H2O (R13557, EC 1.7.1.-). Catalysed by 4-nitrobenzoate reductase: SOM08_03140.
  4-Hydroxylaminobenzoate <=> 3,4-Dihydroxybenzoate. 4-Hydroxylaminobenzoate + H2O <=> 3,4-Dihydroxybenzoate + Ammonia (R13558, EC 4.3.3.-). Catalysed by 4-hydroxylaminobenzoate lyase: SOM08_03135.

[Other genes on the map]
  SOM08_02945: CaiB/BaiF CoA-transferase family protein [K01796; EC 5.1.99.4]
  SOM08_19440: CaiB/BaiF CoA-transferase family protein [K01796; EC 5.1.99.4]
  SOM08_20535: CaiB/BaiF CoA-transferase family protein [K01796; EC 5.1.99.4]
  SOM08_12140: 2Fe-2S iron-sulfur cluster-binding protein [K04755]
  SOM08_15160: 2Fe-2S iron-sulfur cluster-binding protein [K04755]
  fdx (SOM08_15260): (GenBank) ISC system 2Fe-2S type ferredoxin [K04755]
  SOM08_20695: 2Fe-2S iron-sulfur cluster-binding protein [K04755]

[Modules complete in this genome]
  Pentose phosphate pathway, non-oxidative phase, fructose-6P => ribose-5P (M00007)
  Entner-Doudoroff pathway, glucose-6P => glyceraldehyde-3P + pyruvate (M00008)
  Homoprotocatechuate degradation, homoprotocatechuate => 2-oxohept-3-enedioate (M00533)
  Assimilatory nitrate reduction, nitrate => ammonia (M00531)
  Sulfur oxidation, SOX system, thiosulfate => sulfate (M00595)
  Terephthalate degradation, terephthalate => 3,4-dihydroxybenzoate (M00624)
  Phosphate acetyltransferase-acetate kinase pathway, acetyl-CoA => acetate (M00579)
  CAM (Crassulacean acid metabolism), dark (M00168)
  Sulfide oxidation, sulfide => sulfur (M00985)
